Galactose Degradation/Leloir Pathway (SMP0427717)

Organism: Vibrio parahaemolyticus RIMD 2210633
Category: Metabolite Pathway / Metabolic
Propagated by homology from SMP0000903

Description:
The degradation of galactose, also known as Leloir pathway, requires 3 main enzymes once Beta-D-galactose has been converted to galactose through an Aldose-1-epimerase. These are: galactokinase , galactose-1-phosphate uridylyltransferase and UDP-glucose 4-epimerase. Beta-D-galactose can be uptaken from the environment through a galactose proton symporter. It can also be produced by lactose degradation involving a lactose permease to uptake lactose from the environment and a beta-galactosidase to turn lactose into Beta-D-galactose. Galactose is degraded through the following process: Beta-D-galactose is introduced into the cytoplasm through a galactose proton symporter, or it can be synthesized from an alpha lactose that is introduced into the cytoplasm through a lactose permease. Alpha lactose interacts with water through a beta-galactosidase resulting in a beta-D-glucose and beta-D-galactose. Beta-D-galactose is isomerized into D-galactose. D-Galactose undergoes phosphorylation through a galactokinase, hence producing galactose 1 phosphate. On the other side of the pathway, a gluose-1-phosphate (product of the interaction of alpha-D-glucose 6-phosphate with a phosphoglucomutase resulting in a alpha-D-glucose-1-phosphate, an isomer of Glucose 1-phosphate, or an isomer of Beta-D-glucose 1-phosphate) interacts with UTP and a hydrogen ion in order to produce a uridine diphosphate glucose. This is followed by the interaction of galactose-1-phosphate with an established amount of uridine diphosphate glucose through a galactose-1-phosphate uridylyltransferase, which in turn output a glucose-1-phosphate and a uridine diphosphate galactose. The glucose -1-phosphate is transformed into a uridine diphosphate glucose through UTP--glucose-1-phosphate uridylyltransferase. The product, uridine diphosphate glucose, can undergo a reversible reaction in which it can be turned into uridine diphosphategalactose through an UDP-glucose 4-epimerase, and so the cycle can keep going as long as more lactose or galactose is imported into the cell.